Cardiolipin Biosynthesis CL(i-13:0/a-17:0/a-13:0/i-21:0)[rac] (SMP0420737)

Organism: Mus musculus
Category: Metabolite Pathway / Metabolic

Description
Cardiolipin (CL) is an important component of the inner mitochondrial membrane where it constitutes about 20% of the total lipid composition. It is essential for the optimal function of numerous enzymes that are involved in mitochondrial energy metabolism (Wikipedia). Cardiolipin biosynthesis occurs mainly in the mitochondria, but there also exists an alternative synthesis route for CDP-diacylglycerol that takes place in the endoplasmic reticulum. This second route may supplement this pathway. All membrane-localized enzymes are coloured dark green in the image. First, dihydroxyacetone phosphate (or glycerone phosphate) from glycolysis is used by the cytosolic enzyme glycerol-3-phosphate dehydrogenase [NAD(+)] to synthesize sn-glycerol 3-phosphate. Second, the mitochondrial outer membrane enzyme glycerol-3-phosphate acyltransferase esterifies an acyl-group to the sn-1 position of sn-glycerol 3-phosphate to form 1-acyl-sn-glycerol 3-phosphate (lysophosphatidic acid or LPA). Third, the enzyme 1-acyl-sn-glycerol-3-phosphate acyltransferase converts LPA into phosphatidic acid (PA or 1,2-diacyl-sn-glycerol 3-phosphate) by esterifying an acyl-group to the sn-2 position of the glycerol backbone. PA is then transferred to the inner mitochondrial membrane to continue cardiolipin synthesis. Fourth, magnesium-dependent phosphatidate cytidylyltransferase catalyzes the conversion of PA into CDP-diacylglycerol. Fifth, CDP-diacylglycerol--glycerol-3-phosphate 3-phosphatidyltransferase synthesizes phosphatidylglycerophosphate (PGP). Sixth, phosphatidylglycerophosphatase and protein-tyrosine phosphatase dephosphorylates PGP to form phosphatidylglycerol (PG). Last, cardiolipin synthase catalyzes the synthesis of cardiolipin by transferring a phosphatidyl group from a second CDP-diacylglycerol to PG. It requires a divalent metal cation cofactor.

Reactions among these elements
1. Dihydroxyacetone phosphate + NADH => Glycerol 3-phosphate + NAD; enzyme: Glycerol-3-phosphate dehydrogenase [NAD(+)], cytoplasmic (Gpd1)
2. Isotridecanoyl-CoA + Glycerol 3-phosphate => Coenzyme A + LysoPA(i-13:0/0:0); enzyme: Glycerol-3-phosphate acyltransferase
3. LysoPA(i-13:0/0:0) + Anteisoheptadecanoyl-CoA => PA(i-13:0/a-17:0) + Coenzyme A; enzyme: 1-Acyl-sn-glycerol-3-phosphate acyltransferase epsilon
4. Cytidine triphosphate + PA(i-13:0/a-17:0) => Pyrophosphate + CDP-DG(i-13:0/a-17:0); enzyme: Phosphatidate cytidylyltransferase 2
5. CDP-DG(i-13:0/a-17:0) + Glycerol 3-phosphate => PGP(i-13:0/a-17:0) + Cytidine monophosphate; enzyme: CDP-diacylglycerol--glycerol-3-phosphate 3-phosphatidyltransferase, mitochondrial

Proteins
Glycerol-3-phosphate dehydrogenase [NAD(+)], cytoplasmic (Gpd1, P13707); Glycerol-3-phosphate dehydrogenase [NAD(+)], cytoplasmic (Gpd1, Q5DTS5); 1-Acyl-sn-glycerol-3-phosphate acyltransferase epsilon (Agpat5, Q9D1E8); 1-acyl-sn-glycerol-3-phosphate acyltransferase epsilon (Agpat5, Q8CGN6); Phosphatidate cytidylyltransferase 2 (Cds2, Q99L43); Phosphatidate cytidylyltransferase 2 (Cds2, Q6NSU1); CDP-diacylglycerol--glycerol-3-phosphate 3-phosphatidyltransferase, mitochondrial (Pgs1, Q8BHF7); CDP-diacylglycerol--glycerol-3-phosphate 3-phosphatidyltransferase, mitochondrial (Pgs1, Q8R4R7); Phosphatidylglycerophosphatase and protein-tyrosine phosphatase 1 (Ptpmt1, Q66GT5); Phosphatidylglycerophosphatase and protein-tyrosine phosphatase 1 (Ptpmt1, Q9D622); Glycerol-3-phosphate acyltransferase; Cardiolipin synthase

Genes in the diagram
Gpam, Crls1

Metabolites
Anteisoheptadecanoyl-CoA; CDP-DG(a-13:0/i-21:0); CDP-DG(i-13:0/a-17:0); Coenzyme A; Cytidine monophosphate; Cytidine triphosphate; Dihydroxyacetone phosphate; Glycerol 3-phosphate; Hydrogen Ion; Isotridecanoyl-CoA; LysoPA(i-13:0/0:0); NAD; NADH; PA(i-13:0/a-17:0); PG(16:0/16:0); PGP(i-13:0/a-17:0); Phosphate; Pyrophosphate; Water

References
PMID 3027100, PMID 3755721, PMID 3015943, PMID 1721057, PMID 16682971, PMID 16141072